One subsystem of Generated by homology with MetaCyc database (JunGeng/Microbiota-D3), a genome-scale metabolic model of Methanosphaera stadtmanae DSM 3091: 5 reactions and 6 genes.

reaction | equation | compartment | EC | gene rule | PMID
acetylornithine aminotransferase;acetylornithine transaminase;N-acetylornithine aminotransferase | 2-oxoglutarate + N-acetyl-L-ornithine ⇌ N-acetyl-L-glutamate 5-semialdehyde + L-glutamate | system | 2.6.1.11 | MSP_RS00180 | -
carbamoyl phosphate synthase;carbamoyl-phosphate synthetase;carbamoyl phosphate synthetase;glutamine-dependent carbamoyl-phosphate synthase;carbamoyl-phosphate synthase (glutamine-hydrolysing) | 2 ATP + L-glutamine + hydrogencarbonate + H2O → 2 ADP + carbamoyl phosphate + L-glutamate + 2 H+ + phosphate | system | 6.3.5.5 | carB or carA | -
L-ornithine carbamoyltransferase;ornithine carbamoyltransferase, catabolic | carbamoyl phosphate + L-ornithine ⇌ L-citrulline + H+ + phosphate | system | 2.1.3.3 | argF | -
arginosuccinate synthetase;argininosuccinate synthase | ATP + L-aspartate + L-citrulline → AMP + L-arginino-succinate + diphosphate + H+ | system | 6.3.4.5 | MSP_RS07250 | -
argininosuccinate lyase;argininosuccinase | L-arginino-succinate ⇌ L-arginine + fumarate | system | 4.3.2.1 | argH | -

Subsystem: L-arginine biosynthesis II (acetyl cycle)